Gut microbiome atlas model msp_0621: Chloroalkane and chloroalkene degradation
Organism: Intestinibacter bartlettii (metagenomic species pangenome msp_0621)
6 reactions.
The model file names no subsystems; reactions are grouped by the subsystem or pathway that their identifiers have in BiGG, VMH, KEGG or MetaCyc, so a group may be only a fragment of its pathway.

reaction | equation | compartment | EC | gene rule | PMID
rxn03598: Chloroacetaldehyde:NAD+ oxidoreductase | H2O + NAD + 2-Chloroethanal → NADH + 2 H+ + Chloroacetic acid | cytosol | 1.2.1.3 | - | -
rxn06926 | H2O + ATP + H+ + Ethyne + Reducedferredoxin ⇌ ADP + Phosphate + Ethylene + Oxidizedferredoxin | cytosol | 1.18.6.1 | - | -
rxn14054: trans-3-Chloro-2-propene-1-ol:NAD+ oxidoreductase | NAD + trans-3-Chloro-2-propene-1-ol ⇌ NADH + H+ + 3-Chloroallyl aldehyde | cytosol | 1.1.1.1 | - | -
rxn03552 | H2O + 3-Chloroallyl aldehyde → 3 H+ + trans-3-Chloroacrylic acid | cytosol | 1.2.1.3 | - | -
rxn14089: cis-3-Chloro-2-propene-1-ol:NAD+ oxidoreductase | NAD + cis-3-Chloro-2-propene-1-ol ⇌ NADH + H+ + cis-3-Chloroallyl aldehyde | cytosol | 1.1.1.1 | - | -
rxn06890 | H2O + cis-3-Chloroallyl aldehyde → 3 H+ + cis-3-Chloroacrylic acid | cytosol | 1.2.1.3 | - | -